A KEGG organism pathway
Organism: Methanosarcina barkeri Fusaro (Prokaryotes > Archaea > Methanobacteriota > Methanosarcina) (part 3 of 5)
Genes are placed on KEGG's reference pathway by orthology. The organism may not use every step.

Reaction sequence 38 (genes listed for only part of it):
(6) D-erythro-1-(Imidazol-4-yl)glycerol 3-phosphate <=> 3-(Imidazol-4-yl)-2-oxopropyl phosphate. D-erythro-1-(Imidazol-4-yl)glycerol 3-phosphate <=> 3-(Imidazol-4-yl)-2-oxopropyl phosphate + H2O (R03457, EC 4.2.1.19). Catalysed by imidazoleglycerol-phosphate dehydratase: Mbar_A1310.
(7) 3-(Imidazol-4-yl)-2-oxopropyl phosphate <=> L-Histidinol phosphate. L-Histidinol phosphate + 2-Oxoglutarate <=> 3-(Imidazol-4-yl)-2-oxopropyl phosphate + L-Glutamate (R03243, EC 2.6.1.9). Catalysed by histidinol-phosphate aminotransferase: Mbar_A0872.
(8) L-Histidinol phosphate <=> L-Histidinol. Reaction R03013. No gene is listed for this step.
(9) L-Histidinol <=> L-Histidinal. L-Histidinol + NAD+ <=> L-Histidinal + NADH + H+ (R03012, EC 1.1.1.23). Catalysed by histidinol dehydrogenase: Mbar_A3507.
(10) L-Histidinal <=> L-Histidine. L-Histidinal + H2O + NAD+ <=> L-Histidine + NADH + H+ (R01163, EC 1.1.1.23). Catalysed by histidinol dehydrogenase: Mbar_A3507.

Reaction sequence 39 (genes listed for only part of it):
(1) Acetyl-CoA <=> Pyruvate. 2 Reduced ferredoxin + Acetyl-CoA + CO2 + 2 H+ <=> 2 Oxidized ferredoxin + Pyruvate + CoA (R01196, EC 1.2.7.1, 1.2.7.11). Catalysed by pyruvate ferredoxin oxidoreductase alpha subunit: Mbar_A1000; pyruvate ferredoxin oxidoreductase beta subunit: Mbar_A0999, Mbar_A3180; pyruvate ferredoxin oxidoreductase delta subunit: Mbar_A1001; pyruvate ferredoxin oxidoreductase gamma subunit: Mbar_A1002; 2-oxoglutarate/2-oxoacid ferredoxin oxidoreductase subunit alpha: Mbar_A2214; 2-oxoglutarate/2-oxoacid ferredoxin oxidoreductase subunit beta: Mbar_A2215.
(2) Pyruvate <=> Phosphoenolpyruvate. ATP + Pyruvate + H2O <=> AMP + Phosphoenolpyruvate + Orthophosphate (R00199, EC 2.7.9.2). Catalysed by pyruvate, water dikinase: Mbar_A2223, Mbar_A3094. Alternatively: ATP + Pyruvate + Orthophosphate <=> AMP + Phosphoenolpyruvate + Diphosphate (R00206, EC 2.7.9.1). Catalysed by pyruvate, orthophosphate dikinase: Mbar_A1396.
(3) Phosphoenolpyruvate <=> Oxaloacetate. Reaction R00345 (Mbar_A2632), as in step 1 of reaction sequence 34.
(4) Oxaloacetate <=> (S)-Malate. Reaction R00342 (Mbar_A1748), as in step 2 of reaction sequence 34.
(5) (S)-Malate <=> Fumarate. (S)-Malate <=> Fumarate + H2O (R01082, EC 4.2.1.2). Catalysed by fumarate hydratase subunit alpha: Mbar_A2418; fumarate hydratase subunit beta: Mbar_A2417; fumarate hydratase, class II: Mbar_A0425.
(6) Fumarate <=> Succinate. Reaction R02164 or R00402. No gene is listed for this step.
(7) Succinate <=> Succinyl-CoA. Reaction R00405. No gene is listed for this step.
(8) Succinyl-CoA <=> 2-Oxoglutarate. 2 Reduced ferredoxin + Succinyl-CoA + CO2 + 2 H+ <=> 2 Oxidized ferredoxin + 2-Oxoglutarate + CoA (R01197, EC 1.2.7.11, 1.2.7.3). Catalysed by 2-oxoglutarate/2-oxoacid ferredoxin oxidoreductase subunit alpha: Mbar_A2214; 2-oxoglutarate/2-oxoacid ferredoxin oxidoreductase subunit beta: Mbar_A2215.
(9) 2-Oxoglutarate <=> Isocitrate. Reaction R00267. No gene is listed for this step.
(10) Isocitrate <=> cis-Aconitate. Reaction R01900 (Mbar_A0714), as in step 2 of reaction sequence 15.
(11) cis-Aconitate <=> Citrate. Reaction R01325 (Mbar_A0714), as in step 2 of reaction sequence 15.
(12) Citrate <=> (3S)-Citryl-CoA. Reaction R01322. No gene is listed for this step.
(13) (3S)-Citryl-CoA <=> Oxaloacetate + Acetyl-CoA. Reaction R00354. No gene is listed for this step.

Reaction sequence 40:
(1) ADP <=> dADP. dADP + Thioredoxin disulfide + H2O <=> Thioredoxin + ADP (R02017, EC 1.17.4.1). Catalysed by ribonucleoside-diphosphate reductase alpha chain: Mbar_A3615.
(2) dADP <=> dATP. ATP + dADP <=> ADP + dATP (R01137, EC 2.7.4.6). Catalysed by nucleoside-diphosphate kinase: Mbar_A3385.
(3) New starting compound: GDP <=> dGDP. dGDP + Thioredoxin disulfide + H2O <=> GDP + Thioredoxin (R02019, EC 1.17.4.1). Catalysed by ribonucleoside-diphosphate reductase alpha chain: Mbar_A3615.
(4) dGDP <=> dGTP. ATP + dGDP <=> ADP + dGTP (R01857, EC 2.7.4.6). Catalysed by nucleoside-diphosphate kinase: Mbar_A3385.
(5) New starting compound: CDP <=> dCDP. dCDP + Thioredoxin disulfide + H2O <=> Thioredoxin + CDP (R02024, EC 1.17.4.1). Catalysed by ribonucleoside-diphosphate reductase alpha chain: Mbar_A3615.
(6) dCDP <=> dCTP. ATP + dCDP <=> ADP + dCTP (R02326, EC 2.7.4.6). Catalysed by nucleoside-diphosphate kinase: Mbar_A3385.
(7) New starting compound: UDP <=> dUDP. dUDP + Thioredoxin disulfide + H2O <=> Thioredoxin + UDP (R02018, EC 1.17.4.1). Catalysed by ribonucleoside-diphosphate reductase alpha chain: Mbar_A3615.
(8) dUDP <=> dUTP. ATP + dUDP <=> ADP + dUTP (R02331, EC 2.7.4.6). Catalysed by nucleoside-diphosphate kinase: Mbar_A3385.

Reaction sequence 41 (genes listed for only part of it):
(1) CO2 + D-Ribulose 1,5-bisphosphate <=> 3-Phospho-D-glycerate. D-Ribulose 1,5-bisphosphate + CO2 + H2O <=> 2 3-Phospho-D-glycerate (R00024, EC 4.1.1.39). Catalysed by ribulose-bisphosphate carboxylase large chain: Mbar_A0902.
(2) 3-Phospho-D-glycerate <=> 3-Phospho-D-glyceroyl phosphate. Reaction R01512 (Mbar_A1808, Mbar_A3562), as in step 7 of reaction sequence 5.
(3) 3-Phospho-D-glyceroyl phosphate <=> D-Glyceraldehyde 3-phosphate. Reaction R01061 (Mbar_A2189, Mbar_A3564), as in step 6 of reaction sequence 5. Alternatively: Reaction R01063 (Mbar_A2189, Mbar_A3564), as in step 6 of reaction sequence 5.
(4) D-Glyceraldehyde 3-phosphate <=> Glycerone phosphate. Reaction R01015 (Mbar_A0934), as in step 5 of reaction sequence 5.
(5) D-Glyceraldehyde 3-phosphate + Glycerone phosphate <=> D-Fructose 1,6-bisphosphate. Reaction R01068 (Mbar_A0176, Mbar_A2224, Mbar_A0753, Mbar_A0920), as in step 4 of reaction sequence 5.
(6) D-Fructose 1,6-bisphosphate <=> D-Fructose 6-phosphate. D-Fructose 1,6-bisphosphate + H2O <=> D-Fructose 6-phosphate + Orthophosphate (R00762, EC 3.1.3.11). Catalysed by fructose-1,6-bisphosphatase II: Mbar_A1836.
(7) D-Fructose 6-phosphate + D-Glyceraldehyde 3-phosphate <=> D-Erythrose 4-phosphate + D-Xylulose 5-phosphate. Reaction R01067. No gene is listed for this step.
(8) D-Erythrose 4-phosphate + Glycerone phosphate <=> Sedoheptulose 1,7-bisphosphate. Reaction R01829. No gene is listed for this step.
(9) From the product of step 7: D-Erythrose 4-phosphate + D-Fructose 6-phosphate <=> Sedoheptulose 7-phosphate + D-Glyceraldehyde 3-phosphate. Reaction R08575. No gene is listed for this step.
(10) From the product of step 8: Sedoheptulose 1,7-bisphosphate <=> Sedoheptulose 7-phosphate. Reaction R01845. No gene is listed for this step.
(11) Sedoheptulose 7-phosphate + D-Glyceraldehyde 3-phosphate <=> D-Ribose 5-phosphate + D-Xylulose 5-phosphate. Reaction R01641. No gene is listed for this step.
(12) D-Ribose 5-phosphate <=> D-Ribulose 5-phosphate. Reaction R01056 (Mbar_A3172), as in step 3 of reaction sequence 29.
(13) From the product of step 11: D-Xylulose 5-phosphate <=> D-Ribulose 5-phosphate. Reaction R01529. No gene is listed for this step.
(14) D-Ribulose 5-phosphate <=> D-Ribulose 1,5-bisphosphate. Reaction R01523. No gene is listed for this step.

Reaction sequence 42 (genes listed for only part of it):
(1) L-Aspartate <=> 4-Phospho-L-aspartate. ATP + L-Aspartate <=> ADP + 4-Phospho-L-aspartate (R00480, EC 2.7.2.4). Catalysed by aspartate kinase: Mbar_A0861.
(2) 4-Phospho-L-aspartate <=> L-Aspartate 4-semialdehyde. L-Aspartate 4-semialdehyde + Orthophosphate + NADP+ <=> 4-Phospho-L-aspartate + NADPH + H+ (R02291, EC 1.2.1.11). Catalysed by aspartate-semialdehyde dehydrogenase: Mbar_A0760.
(3) L-Aspartate 4-semialdehyde <=> (2S,4S)-4-Hydroxy-2,3,4,5-tetrahydrodipicolinate. L-Aspartate 4-semialdehyde + Pyruvate <=> (2S,4S)-4-Hydroxy-2,3,4,5-tetrahydrodipicolinate + H2O (R10147, EC 4.3.3.7). Catalysed by 4-hydroxy-tetrahydrodipicolinate synthase: Mbar_A1150.
(4) (2S,4S)-4-Hydroxy-2,3,4,5-tetrahydrodipicolinate <=> 2,3,4,5-Tetrahydrodipicolinate. 2,3,4,5-Tetrahydrodipicolinate + NAD+ + H2O <=> (2S,4S)-4-Hydroxy-2,3,4,5-tetrahydrodipicolinate + NADH + H+ (R04198, EC 1.17.1.8). Catalysed by 4-hydroxy-tetrahydrodipicolinate reductase: Mbar_A1151. Alternatively: 2,3,4,5-Tetrahydrodipicolinate + NADP+ + H2O <=> (2S,4S)-4-Hydroxy-2,3,4,5-tetrahydrodipicolinate + NADPH + H+ (R04199, EC 1.17.1.8). Catalysed by 4-hydroxy-tetrahydrodipicolinate reductase: Mbar_A1151.
(5) 2,3,4,5-Tetrahydrodipicolinate <=> LL-2,6-Diaminoheptanedioate. LL-2,6-Diaminoheptanedioate + 2-Oxoglutarate <=> 2,3,4,5-Tetrahydrodipicolinate + L-Glutamate + H2O (R07613, EC 2.6.1.83). Catalysed by LL-diaminopimelate aminotransferase: Mbar_A2605.
(6) LL-2,6-Diaminoheptanedioate <=> meso-2,6-Diaminoheptanedioate. Reaction R02735. No gene is listed for this step.
(7) meso-2,6-Diaminoheptanedioate <=> L-Lysine. meso-2,6-Diaminoheptanedioate <=> L-Lysine + CO2 (R00451, EC 4.1.1.20). Catalysed by diaminopimelate decarboxylase: Mbar_A1641.

Reaction sequence 43 (genes listed for only part of it):
(1) L-Glutamyl-tRNA(Glu) <=> (S)-4-Amino-5-oxopentanoate. L-Glutamyl-tRNA(Glu) + NADPH + H+ <=> (S)-4-Amino-5-oxopentanoate + tRNA(Glu) + NADP+ (R04109, EC 1.2.1.70). Catalysed by glutamyl-tRNA reductase: Mbar_A1462.
(2) (S)-4-Amino-5-oxopentanoate <=> 5-Aminolevulinate. 5-Aminolevulinate <=> (S)-4-Amino-5-oxopentanoate (R02272, EC 5.4.3.8). Catalysed by glutamate-1-semialdehyde 2,1-aminomutase: Mbar_A1464.
(3) 5-Aminolevulinate <=> Porphobilinogen. 2 5-Aminolevulinate <=> Porphobilinogen + 2 H2O (R00036, EC 4.2.1.24). Catalysed by porphobilinogen synthase: Mbar_A1463.
(4) Porphobilinogen <=> Hydroxymethylbilane. 4 Porphobilinogen + H2O <=> Hydroxymethylbilane + 4 Ammonia (R00084, EC 2.5.1.61). Catalysed by hydroxymethylbilane synthase: Mbar_A1465.
(5) Hydroxymethylbilane <=> Uroporphyrinogen III. Hydroxymethylbilane <=> Uroporphyrinogen III + H2O (R03165, EC 4.2.1.75). Catalysed by uroporphyrinogen-III synthase: Mbar_A1792.
(6) Uroporphyrinogen III <=> Precorrin 2. Reaction R03194 (Mbar_A1791), as in step 1 of reaction sequence 37.
(7) Precorrin 2 <=> Sirohydrochlorin. Reaction R03947 (Mbar_A1461), as in step 2 of reaction sequence 37.
(8) Sirohydrochlorin <=> Siroheme. Reaction R02864. No gene is listed for this step.

Reaction sequence 44 (genes listed for only part of it):
(1) Uroporphyrinogen III <=> Precorrin 2. Reaction R03194 (Mbar_A1791), as in step 1 of reaction sequence 37.
(2) Precorrin 2 <=> Precorrin 3A. S-Adenosyl-L-methionine + Precorrin 2 <=> S-Adenosyl-L-homocysteine + Precorrin 3A + H+ (R03948, EC 2.1.1.130). Catalysed by precorrin-2/cobalt-factor-2 C20-methyltransferase: Mbar_A0626.
(3) Precorrin 3A <=> Precorrin 3B. Reaction R05217. No gene is listed for this step.
(4) Precorrin 3B <=> Precorrin 4. S-Adenosyl-L-methionine + Precorrin 3B <=> S-Adenosyl-L-homocysteine + Precorrin 4 (R05180, EC 2.1.1.131). Catalysed by precorrin-3B C17-methyltransferase / cobalt-factor III methyltransferase: Mbar_A0629.
(5) Precorrin 4 <=> Precorrin 5. S-Adenosyl-L-methionine + Precorrin 4 <=> S-Adenosyl-L-homocysteine + Precorrin 5 (R05181, EC 2.1.1.133). Catalysed by precorrin-4/cobalt-precorrin-4 C11-methyltransferase: Mbar_A0627.
(6) Precorrin 5 <=> Precorrin 6X. Reaction R05219. No gene is listed for this step.
(7) Precorrin 6X <=> Precorrin 6Y. Reaction R05150. No gene is listed for this step.
(8) Precorrin 6Y <=> Precorrin 8X. Reaction R05149. No gene is listed for this step.
(9) Precorrin 8X <=> Hydrogenobyrinate (R05177, EC 5.4.99.61). Catalysed by precorrin-8X/cobalt-precorrin-8 methylmutase: Mbar_A0630.
(10) Hydrogenobyrinate <=> Hydrogenobyrinate a,c diamide. Hydrogenobyrinate + 2 L-Glutamine + 2 ATP + 2 H2O <=> Hydrogenobyrinate a,c diamide + 2 Orthophosphate + 2 L-Glutamate + 2 ADP (R05224, EC 6.3.5.9). Catalysed by cobyrinic acid a,c-diamide synthase: Mbar_A1187, Mbar_A2158.
(11) Hydrogenobyrinate a,c diamide <=> Cob(II)yrinate a,c diamide. Hydrogenobyrinate a,c diamide + Cobalt ion + ATP + H2O <=> Cob(II)yrinate a,c diamide + Orthophosphate + ADP + H+ (R05227, EC 6.6.1.2). Catalysed by cobaltochelatase CobN: Mbar_A1771, Mbar_A2144, Mbar_A3731.

Reaction sequence 45:
(1) D-Fructose 6-phosphate <=> D-Glucosamine 6-phosphate. Reaction R00768 (Mbar_A2022), as in step 1 of reaction sequence 23.
(2) D-Glucosamine 6-phosphate <=> alpha-D-Glucosamine 1-phosphate. Reaction R02060 (Mbar_A2021), as in step 2 of reaction sequence 23.
(3) alpha-D-Glucosamine 1-phosphate <=> N-Acetyl-alpha-D-glucosamine 1-phosphate. Reaction R05332 (Mbar_A2020), as in step 3 of reaction sequence 23.
(4) N-Acetyl-alpha-D-glucosamine 1-phosphate <=> UDP-N-acetyl-alpha-D-glucosamine. Reaction R00416 (Mbar_A2020), as in step 4 of reaction sequence 23.
(5) UDP-N-acetyl-alpha-D-glucosamine <=> UDP-N-acetyl-3-(1-carboxyvinyl)-D-glucosamine. Phosphoenolpyruvate + UDP-N-acetyl-alpha-D-glucosamine <=> UDP-N-acetyl-3-(1-carboxyvinyl)-D-glucosamine + Orthophosphate (R00660, EC 2.5.1.7). Catalysed by UDP-N-acetylglucosamine 1-carboxyvinyltransferase: Mbar_A0022.
(6) UDP-N-acetyl-3-(1-carboxyvinyl)-D-glucosamine <=> UDP-N-acetylmuramate. UDP-N-acetylmuramate + NAD+ <=> UDP-N-acetyl-3-(1-carboxyvinyl)-D-glucosamine + NADH + H+ (R03191, EC 1.3.1.98). Catalysed by UDP-N-acetylmuramate dehydrogenase: Mbar_A0023. Alternatively: UDP-N-acetylmuramate + NADP+ <=> UDP-N-acetyl-3-(1-carboxyvinyl)-D-glucosamine + NADPH + H+ (R03192, EC 1.3.1.98). Catalysed by UDP-N-acetylmuramate dehydrogenase: Mbar_A0023.

Reaction sequence 46 (genes listed for only part of it):
(1) L-Aspartate <=> 4-Phospho-L-aspartate. Reaction R00480 (Mbar_A0861), as in step 1 of reaction sequence 42.
(2) 4-Phospho-L-aspartate <=> L-Aspartate 4-semialdehyde. Reaction R02291 (Mbar_A0760), as in step 2 of reaction sequence 42.
(3) L-Aspartate 4-semialdehyde <=> L-Homoserine. L-Homoserine + NAD+ <=> L-Aspartate 4-semialdehyde + NADH + H+ (R01773, EC 1.1.1.3). Catalysed by homoserine dehydrogenase: Mbar_A1898. Alternatively: L-Homoserine + NADP+ <=> L-Aspartate 4-semialdehyde + NADPH + H+ (R01775, EC 1.1.1.3). Catalysed by homoserine dehydrogenase: Mbar_A1898.
(4) L-Homoserine <=> O-Succinyl-L-homoserine. Succinyl-CoA + L-Homoserine <=> CoA + O-Succinyl-L-homoserine (R01777, EC 2.3.1.46). Catalysed by homoserine O-acetyltransferase/O-succinyltransferase: Mbar_A2428.
(5) O-Succinyl-L-homoserine <=> L-Cystathionine. Reaction R03260. No gene is listed for this step.
(6) From the product of step 3: L-Homoserine <=> O-Phospho-L-homoserine. Reaction R01771. No gene is listed for this step.
(7) O-Phospho-L-homoserine <=> L-Cystathionine. Reaction R13363. No gene is listed for this step.
(8) L-Cystathionine <=> L-Homocysteine. Reaction R01286. No gene is listed for this step.
(9) L-Homocysteine <=> L-Methionine. 5-Methyltetrahydropteroyltri-L-glutamate + L-Homocysteine <=> Tetrahydropteroyltri-L-glutamate + L-Methionine (R04405, EC 2.1.1.14). Catalysed by 5-methyltetrahydropteroyltriglutamate--homocysteine methyltransferase: Mbar_A1022, Mbar_A1023.

Reaction sequence 47 (genes listed for only part of it):
(1) Cob(II)yrinate a,c diamide <=> Adenosyl cobyrinate a,c diamide. 2 ATP + 2 Cob(II)yrinate a,c diamide + [Reduced NADPH---hemoprotein reductase] <=> 2 Triphosphate + 2 Adenosyl cobyrinate a,c diamide + [Oxidized NADPH---hemoprotein reductase] (R12184, EC 2.5.1.17). Catalysed by cob(I)alamin adenosyltransferase: Mbar_A1365.
(2) Adenosyl cobyrinate a,c diamide <=> Adenosyl cobyrinate hexaamide. Adenosyl cobyrinate a,c diamide + 4 L-Glutamine + 4 ATP + 4 H2O <=> Adenosyl cobyrinate hexaamide + 4 L-Glutamate + 4 Orthophosphate + 4 ADP (R05225, EC 6.3.5.10). Catalysed by adenosylcobyric acid synthase: Mbar_A3191.
(3) Adenosyl cobyrinate hexaamide <=> Adenosyl cobinamide. ATP + Adenosyl cobyrinate hexaamide + (R)-1-Aminopropan-2-ol <=> ADP + Orthophosphate + Adenosyl cobinamide (R07302, EC 6.3.1.10). Catalysed by adenosylcobinamide-phosphate synthase: Mbar_A3454.
(4) Adenosyl cobinamide <=> Adenosyl cobinamide phosphate. Reaction R05221 or R06558. No gene is listed for this step.
  Alternative to steps 3-4: Adenosyl cobyrinate hexaamide <=> Adenosyl cobinamide phosphate. Adenosyl cobyrinate hexaamide + D-1-Aminopropan-2-ol O-phosphate + ATP <=> Adenosyl cobinamide phosphate + ADP + Orthophosphate (R06529, EC 6.3.1.10). Catalysed by adenosylcobinamide-phosphate synthase: Mbar_A3454.
(5) Adenosyl cobinamide phosphate <=> Adenosine-GDP-cobinamide. Adenosyl cobinamide phosphate + GTP <=> Adenosine-GDP-cobinamide + Diphosphate (R05222, EC 2.7.7.62). Catalysed by adenosylcobinamide-phosphate guanylyltransferase: Mbar_A3457.
(6) New starting compound: Dimethylbenzimidazole <=> N1-(5-Phospho-alpha-D-ribosyl)-5,6-dimethylbenzimidazole. Reaction R04148. No gene is listed for this step.
(7) N1-(5-Phospho-alpha-D-ribosyl)-5,6-dimethylbenzimidazole <=> alpha-Ribazole. Reaction R04594. No gene is listed for this step.
(8) Adenosine-GDP-cobinamide + alpha-Ribazole <=> Cobamide coenzyme. Cobamide coenzyme + GMP <=> Adenosine-GDP-cobinamide + alpha-Ribazole (R05223, EC 2.7.8.26). Catalysed by adenosylcobinamide-GDP ribazoletransferase: Mbar_A3456.

Reaction sequence 48:
(1) UDP <=> dUDP. Reaction R02018 (Mbar_A3615), as in step 7 of reaction sequence 40.
(2) dUDP <=> dUTP. Reaction R02331 (Mbar_A3385), as in step 8 of reaction sequence 40.
(3) dUTP <=> dUMP. dUTP + H2O <=> dUMP + Diphosphate (R02100, EC 3.6.1.23). Catalysed by dUTP diphosphatase: Mbar_A0752.
(4) dUMP <=> dTMP. dUMP + 5,10-Methylenetetrahydrofolate <=> Dihydrofolate + dTMP (R02101, EC 2.1.1.45). Catalysed by thymidylate synthase: Mbar_A0890.
(5) dTMP <=> dTDP. ATP + dTMP <=> ADP + dTDP (R02094, EC 2.7.4.9). Catalysed by dTMP kinase: Mbar_A1098.
(6) dTDP <=> dTTP. ATP + dTDP <=> ADP + dTTP (R02093, EC 2.7.4.6). Catalysed by nucleoside-diphosphate kinase: Mbar_A3385.

Reaction sequence 49 (genes listed for only part of it):
(1) 3-Methyl-2-oxobutanoic acid <=> 2-Dehydropantoate. Reaction R01226. No gene is listed for this step.
(2) 2-Dehydropantoate <=> (R)-Pantoate. Reaction R02472. No gene is listed for this step.
(3) (R)-Pantoate <=> (R)-4-Phosphopantoate. ATP + (R)-Pantoate <=> ADP + (R)-4-Phosphopantoate (R09378, EC 2.7.1.169). Catalysed by pantoate kinase: Mbar_A3255.
(4) (R)-4-Phosphopantoate <=> D-4'-Phosphopantothenate. ATP + (R)-4-Phosphopantoate + beta-Alanine <=> AMP + Diphosphate + D-4'-Phosphopantothenate (R09379, EC 6.3.2.36). Catalysed by 4-phosphopantoate---beta-alanine ligase: Mbar_A3254.
(5) D-4'-Phosphopantothenate <=> (R)-4'-Phosphopantothenoyl-L-cysteine. CTP + D-4'-Phosphopantothenate + L-Cysteine <=> CMP + Diphosphate + (R)-4'-Phosphopantothenoyl-L-cysteine (R04231, EC 6.3.2.5). Catalysed by phosphopantothenoylcysteine decarboxylase / phosphopantothenate---cysteine ligase: Mbar_A3256.
(6) (R)-4'-Phosphopantothenoyl-L-cysteine <=> Pantetheine 4'-phosphate. (R)-4'-Phosphopantothenoyl-L-cysteine <=> Pantetheine 4'-phosphate + CO2 (R03269, EC 4.1.1.36). Catalysed by phosphopantothenoylcysteine decarboxylase / phosphopantothenate---cysteine ligase: Mbar_A3256.
(7) Pantetheine 4'-phosphate <=> Dephospho-CoA. ATP + Pantetheine 4'-phosphate <=> Diphosphate + Dephospho-CoA (R03035, EC 2.7.7.3). Catalysed by pantetheine-phosphate adenylyltransferase: Mbar_A2339.
(8) Dephospho-CoA <=> CoA. GTP + Dephospho-CoA <=> GDP + CoA (R12608, EC 2.7.1.237). Catalysed by GTP-dependent dephospho-CoA kinase: Mbar_A0283.

Reaction sequence 50 (genes listed for only part of it):
(1) Phosphoenolpyruvate + D-Erythrose 4-phosphate <=> 2-Dehydro-3-deoxy-D-arabino-heptonate 7-phosphate. Reaction R01826. No gene is listed for this step.
(2) 2-Dehydro-3-deoxy-D-arabino-heptonate 7-phosphate <=> 3-Dehydroquinate. Reaction R03083. No gene is listed for this step.
(3) 3-Dehydroquinate <=> 3-Dehydroshikimate. 3-Dehydroquinate <=> 3-Dehydroshikimate + H2O (R03084, EC 4.2.1.10). Catalysed by 3-dehydroquinate dehydratase I: Mbar_A0922.
(4) 3-Dehydroshikimate <=> Shikimate. Shikimate + NADP+ <=> 3-Dehydroshikimate + NADPH + H+ (R02413, EC 1.1.1.25). Catalysed by shikimate dehydrogenase: Mbar_A0923.
(5) Shikimate <=> Shikimate 3-phosphate. ATP + Shikimate <=> ADP + Shikimate 3-phosphate (R02412, EC 2.7.1.71). Catalysed by shikimate kinase: Mbar_A3127, Mbar_A3183.
(6) Shikimate 3-phosphate <=> 5-O-(1-Carboxyvinyl)-3-phosphoshikimate. Phosphoenolpyruvate + Shikimate 3-phosphate <=> Orthophosphate + 5-O-(1-Carboxyvinyl)-3-phosphoshikimate (R03460, EC 2.5.1.19). Catalysed by 3-phosphoshikimate 1-carboxyvinyltransferase: Mbar_A0891.
(7) 5-O-(1-Carboxyvinyl)-3-phosphoshikimate <=> Chorismate. 5-O-(1-Carboxyvinyl)-3-phosphoshikimate <=> Chorismate + Orthophosphate (R01714, EC 4.2.3.5). Catalysed by chorismate synthase: Mbar_A1438.

Reaction sequence 51 (genes listed for only part of it):
(1) L-Aspartate <=> Iminoaspartate. L-Aspartate + NAD+ <=> Iminoaspartate + NADH + H+ (R07410, EC 1.4.1.21). Catalysed by aspartate dehydrogenase: Mbar_A1866. Alternatively: L-Aspartate + NADP+ <=> Iminoaspartate + NADPH + H+ (R07407, EC 1.4.1.21). Catalysed by aspartate dehydrogenase: Mbar_A1866.
(2) Iminoaspartate <=> Quinolinate. Reaction R04292. No gene is listed for this step.
(3) Quinolinate <=> Nicotinate D-ribonucleotide. Nicotinate D-ribonucleotide + Diphosphate + CO2 <=> Quinolinate + 5-Phospho-alpha-D-ribose 1-diphosphate (R03348, EC 2.4.2.19). Catalysed by nicotinate-nucleotide pyrophosphorylase (carboxylating): Mbar_A1304, Mbar_A1867.
(4) Nicotinate D-ribonucleotide <=> Deamino-NAD+. ATP + Nicotinate D-ribonucleotide <=> Diphosphate + Deamino-NAD+ (R03005, EC 2.7.7.1). Catalysed by nicotinamide-nucleotide adenylyltransferase: Mbar_A0256.
(5) Deamino-NAD+ <=> NAD+. ATP + Deamino-NAD+ + Ammonia <=> AMP + Diphosphate + NAD+ (R00189, EC 6.3.1.5). Catalysed by NAD+ synthase: Mbar_A0269, Mbar_A2320.

Reaction sequence 52 (genes listed for only part of it):
(1) GTP <=> 2,5-Diamino-6-(5-phospho-D-ribosylamino)pyrimidin-4(3H)-one. Reaction R00425. No gene is listed for this step.
(2) 2,5-Diamino-6-(5-phospho-D-ribosylamino)pyrimidin-4(3H)-one => 2,5-Diamino-6-(5-phospho-D-ribitylamino)pyrimidin-4(3H)-one. 2,5-Diamino-6-(5-phospho-D-ribosylamino)pyrimidin-4(3H)-one + NADH + H+ <=> 2,5-Diamino-6-(5-phospho-D-ribitylamino)pyrimidin-4(3H)-one + NAD+ (R09375, EC 1.1.1.302). Catalysed by 2,5-diamino-6-(ribosylamino)-4(3H)-pyrimidinone 5'-phosphate reductase: Mbar_A0489, Mbar_A1048. Alternatively: 2,5-Diamino-6-(5-phospho-D-ribosylamino)pyrimidin-4(3H)-one + NADPH + H+ <=> 2,5-Diamino-6-(5-phospho-D-ribitylamino)pyrimidin-4(3H)-one + NADP+ (R09376, EC 1.1.1.302). Catalysed by 2,5-diamino-6-(ribosylamino)-4(3H)-pyrimidinone 5'-phosphate reductase: Mbar_A0489, Mbar_A1048.
(3) 2,5-Diamino-6-(5-phospho-D-ribitylamino)pyrimidin-4(3H)-one <=> 5-Amino-6-(5'-phospho-D-ribitylamino)uracil. Reaction R09377. No gene is listed for this step.
(4) 5-Amino-6-(5'-phospho-D-ribitylamino)uracil <=> 5-Amino-6-(1-D-ribitylamino)uracil. Reaction R07280. No gene is listed for this step.
(5) New starting compound: D-Ribulose 5-phosphate <=> L-3,4-Dihydroxybutan-2-one 4-phosphate. D-Ribulose 5-phosphate <=> L-3,4-Dihydroxybutan-2-one 4-phosphate + Formate (R07281, EC 4.1.99.12). Catalysed by 3,4-dihydroxy 2-butanone 4-phosphate synthase: Mbar_A1524.
(6) 5-Amino-6-(1-D-ribitylamino)uracil + L-3,4-Dihydroxybutan-2-one 4-phosphate <=> 6,7-Dimethyl-8-(D-ribityl)lumazine. 5-Amino-6-(1-D-ribitylamino)uracil + L-3,4-Dihydroxybutan-2-one 4-phosphate <=> 6,7-Dimethyl-8-(D-ribityl)lumazine + 2 H2O + Orthophosphate (R04457, EC 2.5.1.78). Catalysed by 6,7-dimethyl-8-ribityllumazine synthase: Mbar_A2082.
(7) 6,7-Dimethyl-8-(D-ribityl)lumazine <=> Riboflavin. 2 6,7-Dimethyl-8-(D-ribityl)lumazine <=> Riboflavin + 5-Amino-6-(1-D-ribitylamino)uracil (R00066, EC 2.5.1.9). Catalysed by riboflavin synthase: Mbar_A2081.
(8) Riboflavin <=> FMN. Reaction R00549. No gene is listed for this step.
(9) FMN <=> FAD. ATP + FMN <=> Diphosphate + FAD (R00161, EC 2.7.7.2). Catalysed by FAD synthetase: Mbar_A2084.

Reaction sequence 53 (genes listed for only part of it):
(1) GTP <=> (8S)-3',8-Cyclo-7,8-dihydroguanosine 5'-triphosphate. GTP + S-Adenosyl-L-methionine + Reduced acceptor <=> (8S)-3',8-Cyclo-7,8-dihydroguanosine 5'-triphosphate + 5'-Deoxyadenosine + L-Methionine + Acceptor (R09394, EC 4.1.99.22). Catalysed by GTP 3',8-cyclase: Mbar_A1190.
(2) (8S)-3',8-Cyclo-7,8-dihydroguanosine 5'-triphosphate <=> Precursor Z. (8S)-3',8-Cyclo-7,8-dihydroguanosine 5'-triphosphate + H2O <=> Precursor Z + Diphosphate (R11372, EC 4.6.1.17). Catalysed by cyclic pyranopterin monophosphate synthase: Mbar_A0364.
(3) Precursor Z <=> Molybdopterin. Precursor Z + 2 Thiocarboxy-[sulfur-carrier protein] <=> Molybdopterin + 2 Sulfur-carrier protein (R09395, EC 2.8.1.12). Catalysed by molybdopterin synthase catalytic subunit: Mbar_A2304.
(4) Molybdopterin <=> Adenylated molybdopterin. Reaction R09726. No gene is listed for this step.
(5) Adenylated molybdopterin <=> Molybdoenzyme molybdenum cofactor. Adenylated molybdopterin + Molybdate <=> Molybdoenzyme molybdenum cofactor + AMP + H2O (R09735, EC 2.10.1.1). Catalysed by molybdopterin molybdotransferase: Mbar_A0495, Mbar_A0575, Mbar_A2674.

Reaction sequence 54:
(1) Chorismate <=> Prephenate (R01715, EC 5.4.99.5). Catalysed by chorismate mutase: Mbar_A3126.
(2) Prephenate <=> Phenylpyruvate. Prephenate <=> Phenylpyruvate + H2O + CO2 (R01373, EC 4.2.1.51). Catalysed by prephenate dehydratase: Mbar_A1930.
(3) Phenylpyruvate <=> L-Phenylalanine. L-Phenylalanine + 2-Oxoglutarate <=> Phenylpyruvate + L-Glutamate (R00694, EC 2.6.1.1, 2.6.1.9). Catalysed by aspartate aminotransferase: Mbar_A2083, Mbar_A3133; histidinol-phosphate aminotransferase: Mbar_A0872.

Reaction sequence 55:
(1) Chorismate <=> Prephenate. Reaction R01715 (Mbar_A3126), as in step 1 of reaction sequence 54.
(2) Prephenate <=> 3-(4-Hydroxyphenyl)pyruvate. Prephenate + NAD+ <=> 3-(4-Hydroxyphenyl)pyruvate + CO2 + NADH + H+ (R01728, EC 1.3.1.12). Catalysed by prephenate dehydrogenase: Mbar_A0924.
(3) 3-(4-Hydroxyphenyl)pyruvate <=> L-Tyrosine. L-Tyrosine + 2-Oxoglutarate <=> 3-(4-Hydroxyphenyl)pyruvate + L-Glutamate (R00734, EC 2.6.1.1, 2.6.1.9). Catalysed by aspartate aminotransferase: Mbar_A2083, Mbar_A3133; histidinol-phosphate aminotransferase: Mbar_A0872.

Reaction sequence 56 (genes listed for only part of it):
(1) IMP <=> Xanthosine 5'-phosphate. Reaction R01130. No gene is listed for this step.
(2) Xanthosine 5'-phosphate <=> GMP. ATP + Xanthosine 5'-phosphate + Ammonia <=> AMP + Diphosphate + GMP (R01230, EC 6.3.5.2). Catalysed by GMP synthase (glutamine-hydrolysing): Mbar_A0919, Mbar_A1178. Alternatively: ATP + Xanthosine 5'-phosphate + L-Glutamine + H2O <=> AMP + Diphosphate + GMP + L-Glutamate (R01231, EC 6.3.5.2). Catalysed by GMP synthase (glutamine-hydrolysing): Mbar_A0919, Mbar_A1178.
(3) GMP <=> GDP. Reaction R00332. No gene is listed for this step.
(4) GDP <=> GTP. ATP + GDP <=> ADP + GTP (R00330, EC 2.7.4.6). Catalysed by nucleoside-diphosphate kinase: Mbar_A3385.

Reaction sequence 57 (genes listed for only part of it):
(1) Tetrahydrofolate <=> 5,10-Methylenetetrahydrofolate. 5,10-Methylenetetrahydrofolate + Glycine + H2O <=> Tetrahydrofolate + L-Serine (R00945, EC 2.1.2.1). Catalysed by glycine hydroxymethyltransferase: Mbar_A2316.
(2) 5,10-Methylenetetrahydrofolate <=> 5,10-Methenyltetrahydrofolate. 5,10-Methylenetetrahydrofolate + NADP+ <=> 5,10-Methenyltetrahydrofolate + NADPH (R01220, EC 1.5.1.5). Catalysed by methylenetetrahydrofolate dehydrogenase (NADP+) / methenyltetrahydrofolate cyclohydrolase: Mbar_A2315.
(3) 5,10-Methenyltetrahydrofolate <=> 10-Formyltetrahydrofolate. 5,10-Methenyltetrahydrofolate + H2O <=> 10-Formyltetrahydrofolate + H+ (R01655, EC 3.5.4.9). Catalysed by methylenetetrahydrofolate dehydrogenase (NADP+) / methenyltetrahydrofolate cyclohydrolase: Mbar_A2315.
(4) 10-Formyltetrahydrofolate <=> Tetrahydrofolate. Reaction R00943. No gene is listed for this step.

Reaction sequence 58 (genes listed for only part of it):
(1) D-Fructose 6-phosphate <=> D-Glucosamine 6-phosphate. Reaction R00768 (Mbar_A2022), as in step 1 of reaction sequence 23.
(2) D-Glucosamine 6-phosphate <=> D-Galactosamine 6-phosphate. Reaction R12220. No gene is listed for this step.
(3) D-Galactosamine 6-phosphate <=> alpha-D-Galactosamine 1-phosphate. Reaction R12221. No gene is listed for this step.
(4) alpha-D-Galactosamine 1-phosphate <=> N-Acetyl-alpha-D-galactosamine 1-phosphate. Acetyl-CoA + alpha-D-Galactosamine 1-phosphate <=> CoA + N-Acetyl-alpha-D-galactosamine 1-phosphate (R12242, EC 2.3.1.276). Catalysed by UDP-N-acetylglucosamine diphosphorylase / glucose-1-phosphate thymidylyltransferase / UDP-N-acetylgalactosamine diphosphorylase / glucosamine-1-phosphate N-acetyltransferase / galactosamine-1-phosphate N-acetyltransferase: Mbar_A2020.

Name of this pathway: Metabolic pathways - Methanosarcina barkeri Fusaro
KEGG pathway mba01100
